Glycerophospholipid metabolism - Pseudomonas paraeruginosa
KEGG pathway ppaa00564
Organism: Pseudomonas paraeruginosa (Prokaryotes > Bacteria > other Gammaproteobacteria > Pseudomonas)
Genes are placed on KEGG's reference pathway by orthology. The organism may not use every step.
Only part of this genome's gene assignments is listed here.
Class: Metabolism > Lipid metabolism

## Phosphatidylethanolamine (PE) biosynthesis, PA => PS => PE (module M00093, complete in this genome)
(1) Phosphatidate => CDP-diacylglycerol. CTP + Phosphatidate <=> Diphosphate + CDP-diacylglycerol (R01799, EC 2.7.7.41). Catalysed by phosphatidate cytidylyltransferase: B7D75_06895.
(2) CDP-diacylglycerol => Phosphatidylserine. CDP-diacylglycerol + L-Serine <=> CMP + Phosphatidylserine (R01800, EC 2.7.8.8). Catalysed by CDP-diacylglycerol---serine O-phosphatidyltransferase: pssA (B7D75_24335).
(3) Phosphatidylserine => Phosphatidylethanolamine. Phosphatidylserine <=> Phosphatidylethanolamine + CO2 (R02055, EC 4.1.1.65). Catalysed by phosphatidylserine decarboxylase: psd (B7D75_25780).

## Further reactions
  1,2-Diacyl-sn-glycerol => Phosphatidate. ATP + 1,2-Diacyl-sn-glycerol <=> ADP + Phosphatidate (R02240, EC 2.7.1.107). Catalysed by diacylglycerol kinase (ATP): B7D75_07140.
  Phosphatidylcholine => Choline phosphate + 1,2-Diacyl-sn-glycerol. Phosphatidylcholine + H2O <=> 1,2-Diacyl-sn-glycerol + Choline phosphate (R01312, EC 3.1.4.3). Catalysed by phospholipase C: B7D75_08380.
  sn-Glycero-3-phosphocholine => sn-Glycerol 3-phosphate + Choline. sn-Glycero-3-phosphocholine + H2O <=> Choline + sn-Glycerol 3-phosphate (R01030, EC 3.1.4.46). Catalysed by glycerophosphoryl diester phosphodiesterase: B7D75_10220, B7D75_13360.
  1-Acyl-sn-glycerol 3-phosphate => Phosphatidate. Phosphatidate + CoA <=> 1-Acyl-sn-glycerol 3-phosphate + Acyl-CoA (R02241, EC 2.3.1.51). Catalysed by 1-acyl-sn-glycerol-3-phosphate acyltransferase: B7D75_00025.
  sn-Glycerol 3-phosphate => 1-Acyl-sn-glycerol 3-phosphate. sn-Glycerol 3-phosphate + Acyl-CoA <=> 1-Acyl-sn-glycerol 3-phosphate + CoA (R00851, EC 2.3.1.15). Catalysed by glycerol-3-phosphate O-acyltransferase: B7D75_06785.
  sn-Glycerol 3-phosphate => 1-Acyl-sn-glycerol 3-phosphate. Acyl phosphate + sn-Glycerol 3-phosphate <=> 1-Acyl-sn-glycerol 3-phosphate + Orthophosphate (R12241, EC 2.3.1.275). Catalysed by acyl phosphate:glycerol-3-phosphate acyltransferase: B7D75_02930.
  Phosphatidylethanolamine => Ethanolamine phosphate + 1,2-Diacyl-sn-glycerol. Phosphatidylethanolamine + H2O <=> 1,2-Diacyl-sn-glycerol + Ethanolamine phosphate (R02052, EC 3.1.4.3). Catalysed by phospholipase C: B7D75_08380.
  Ethanolamine <=> Acetaldehyde. Ethanolamine <=> Acetaldehyde + Ammonia (R00749, EC 4.3.1.7). Catalysed by ethanolamine ammonia-lyase large subunit: B7D75_04630; ethanolamine ammonia-lyase small subunit: B7D75_04625.
  sn-Glycero-3-phosphoethanolamine => Ethanolamine + sn-Glycerol 3-phosphate. sn-Glycero-3-phosphoethanolamine + H2O <=> Ethanolamine + sn-Glycerol 3-phosphate (R01470, EC 3.1.4.46). Catalysed by glycerophosphoryl diester phosphodiesterase: B7D75_10220, B7D75_13360.
  CDP-diacylglycerol => Phosphatidylglycerophosphate. CDP-diacylglycerol + sn-Glycerol 3-phosphate <=> CMP + Phosphatidylglycerophosphate (R01801, EC 2.7.8.5). Catalysed by CDP-diacylglycerol---glycerol-3-phosphate 3-phosphatidyltransferase: pgsA (B7D75_12040).
  Phosphatidylglycerol => 1,2-Diacyl-sn-glycerol + 1,2-Diacyl-sn-glycerol. Phosphatidylglycerol + H2O <=> 1,2-Diacyl-sn-glycerol + sn-Glycerol 3-phosphate (R02027, EC 3.1.4.3). Catalysed by phospholipase C: B7D75_08380.

## Modules complete in this genome
  Phosphatidylethanolamine (PE) biosynthesis, PA => PS => PE (M00093)
